Cardiolipin Biosynthesis CL(i-12:0/i-13:0/i-18:0/i-19:0) (SMP0051615, PW052523)

Organism: Homo sapiens
Category: Disease

Summary
Cardiolipin (CL) is an important component of the inner mitochondrial membrane where it constitutes about 20% of the total lipid composition. It is essential for the optimal function of numerous enzymes that are involved in mitochondrial energy metabolism. (Wikipedia) Cardiolipin biosynthesis occurs mainly in the mitochondria, but there also exists an alternative synthesis route for CDP-diacylglycerol that takes place in the endoplasmic reticulum. This second route may supplement this pathway. All membrane-localized enzymes are coloured dark green in the image. First, dihydroxyacetone phosphate (or glycerone phosphate) from glycolysis is used by the cytosolic enzyme glycerol-3-phosphate dehydrogenase [NAD(+)] to synthesize sn-glycerol 3-phosphate. Second, the mitochondrial outer membrane enzyme glycerol-3-phosphate acyltransferase esterifies an acyl-group to the sn-1 position of sn-glycerol 3-phosphate to form 1-acyl-sn-glycerol 3-phosphate (lysophosphatidic acid or LPA). Third, the enzyme 1-acyl-sn-glycerol-3-phosphate acyltransferase converts LPA into phosphatidic acid (PA or 1,2-diacyl-sn-glycerol 3-phosphate) by esterifying an acyl-group to the sn-2 position of the glycerol backbone. PA is then transferred to the inner mitochondrial membrane to continue cardiolipin synthesis. Fourth, magnesium-dependent phosphatidate cytidylyltransferase catalyzes the conversion of PA into CDP-diacylglycerol. Fifth, CDP-diacylglycerol--glycerol-3-phosphate 3-phosphatidyltransferase synthesizes phosphatidylglycerophosphate (PGP). Sixth, phosphatidylglycerophosphatase and protein-tyrosine phosphatase dephosphorylates PGP to form phosphatidylglycerol (PG). Last, cardiolipin synthase catalyzes the synthesis of cardiolipin by transferring a phosphatidyl group from a second CDP-diacylglycerol to PG. It requires a divalent metal cation cofactor. Newly synthesized cardiolipins undergo remodeling, a process carried out by the enzyme tafazzin. A mutated tafazzin gene disrupts this post-synthetic remodeling and causes Barth syndrome (BTHS), an X-linked human disease (PMID: 16973164). BTHS patients seem to lack acyl specificity and consequently, many potential cardiolipin species can exist (PMID: 16226238).

Proteins
Phosphatidate cytidylyltransferase 2 (CDS2, O95674); Cardiolipin synthase (CRLS1, Q9UJA2); CDP-diacylglycerol--glycerol-3-phosphate 3-phosphatidyltransferase, mitochondrial (PGS1, Q32NB8); Glycerol-3-phosphate acyltransferase 1, mitochondrial (GPAM, Q9HCL2); Glycerol-3-phosphate dehydrogenase [NAD(+)], cytoplasmic (GPD1, P21695); Phosphatidylglycerophosphatase and protein-tyrosine phosphatase 1 (PTPMT1, Q8WUK0); 1-acyl-sn-glycerol-3-phosphate acyltransferase epsilon (AGPAT5, Q9NUQ2)

Metabolites
CDP-DG(i-12:0/i-13:0); CDP-DG(i-18:0/i-19:0); CL(i-12:0/i-13:0/i-18:0/i-19:0); Coenzyme A; Cytidine monophosphate; Cytidine triphosphate; Dihydroxyacetone phosphate; Glycerol 3-phosphate; Hydrogen Ion; Isododecanoyl-CoA; Isotridecanoyl-CoA; LPA(i-12:0/0:0); NAD; NADH; PA(i-12:0/i-13:0); PG(i-12:0/i-13:0); PGP(i-12:0/i-13:0); Phosphate; Pyrophosphate; Water

Steps
1. NADH + Dihydroxyacetone phosphate + Hydrogen Ion => NAD + Glycerol 3-phosphate; enzyme: Glycerol-3-phosphate dehydrogenase [NAD(+)], cytoplasmic (GPD1)
2. Isododecanoyl-CoA + Glycerol 3-phosphate => Coenzyme A + LPA(i-12:0/0:0); enzyme: Glycerol-3-phosphate acyltransferase 1, mitochondrial (GPAM)
3. LPA(i-12:0/0:0) + Isotridecanoyl-CoA => PA(i-12:0/i-13:0) + Coenzyme A; enzyme: 1-acyl-sn-glycerol-3-phosphate acyltransferase epsilon (AGPAT5)
4. PA(i-12:0/i-13:0) + Cytidine triphosphate => Pyrophosphate + CDP-DG(i-12:0/i-13:0); enzyme: Phosphatidate cytidylyltransferase 2 (CDS2); EC 2.7.7.41
5. CDP-DG(i-12:0/i-13:0) + Glycerol 3-phosphate => Cytidine monophosphate + PGP(i-12:0/i-13:0); enzyme: CDP-diacylglycerol--glycerol-3-phosphate 3-phosphatidyltransferase, mitochondrial (PGS1); EC 2.7.8.5
6. Water + PGP(i-12:0/i-13:0) => PG(i-12:0/i-13:0) + Phosphate; enzyme: Phosphatidylglycerophosphatase and protein-tyrosine phosphatase 1 (PTPMT1)
7. PG(i-12:0/i-13:0) + CDP-DG(i-18:0/i-19:0) => Cytidine monophosphate + CL(i-12:0/i-13:0/i-18:0/i-19:0); enzyme: Cardiolipin synthase (CRLS1)

Linked pathways
Glycolysis via Dihydroxyacetone phosphate

References
PMID 16678169, PMID 21173190, PMID 22409430, PMID 18238778, PMID 16460752, PMID 24549054, PMID 7772607, PMID 14702039, PMID 17974005